AGORA2 Bacillus atrophaeus 1942: Miscellaneous
Organism: Bacillus atrophaeus 1942
18 reactions and 43 genes.

1. alpha-amino acid:NADP+ oxidoreductase (deaminating) (AAMNAOR)
   alpha-Amino acid + H2O + NADP+ <=> 2-Oxocarboxylate + NADPH + Ammonium  (cytosol)
   Genes: WP_003325501.1 or BATR1942_RS09790

2. L-amino-aicd:NAD+ oxidoreductase (deaminating) (LAAOR)
   H2O + L-2-Amino acid + NAD+ <=> 2-Oxocarboxylate + NADH + Ammonium  (cytosol)
   Genes: WP_003325501.1 or BATR1942_RS09790

3. D-Amino acid:pyruvate aminotransferase (PYRAT)
   D-Amino acid + H+ + Pyruvate <=> 2-Oxocarboxylate + D-alanine  (cytosol)
   Genes: WP_003327785.1

4. ADP:alpha-D-aldose-1-phosphate adenylyltransferase (AAPAT)
   ADP + beta-L-Aldose 1-phosphate <=> ADP-aldose + phosphate  (cytosol)
   Genes: WP_003327643.1 or WP_003329011.1

5. Amide hydrolase (AMDH)
   Amide + H2O <=> R total + Ammonium  (cytosol)
   Genes: (BATR1942_RS08095 or WP_003329038.1 or WP_003325747.1 or BATR1942_RS05270) or BATR1942_RS17015 or (WP_003327891.1 or BATR1942_RS18910)

6. cyclic 2,3-diphosphoglycerate synthase (CSDPGS)
   2,3-bisphosphonato-D-glycerate(5-) + ATP + H+ <=> ADP + Cyclic 2,3-bisphospho-D-glycerate + phosphate  (cytosol)
   Genes: ispF [WP_003328312.1] or BATR1942_RS18355

7. D-Glyceraldehyde 3-phosphate phosphatase (GLYALDPP)
   L-arginine + Glyceraldehyde 3-phosphate <=> H+ + L-N2-(2-Carboxyethyl)arginine + phosphate  (cytosol)
   Genes: murA [WP_003326563.1] or BATR1942_RS15825 or AAHT65_RS04425 [WP_003326527.1] or BATR1942_RS15655

8. Carboxylic Acid Dissociation (H2CO3D), EC 4.2.1.1
   CO2 + H2O <=> H+ + Bicarbonate  (cytosol)
   Genes: WP_003324937.1 or WP_003327886.1 or BATR1942_RS12495 or WP_003326806.1 or BATR1942_RS14590

9. Peptidylproline Cis-Trans-Isomerase (HMR_9492), EC 5.2.1.8
   Peptidylproline-(Omega=0) <=> Peptidylproline-(Omega=180)  (cytosol)
   Genes: WP_034718191.1

10. Peptide-L-Aspartate, 2-Oxoglutarate:Oxygen Oxidoreductase (3-Hydroxylating) (HMR_9532), EC 1.14.11.16
   Peptide-L-Aspartate + 2-Oxoglutarate + O2 => Peptide-3-Hydroxy-L-Aspartate + CO2 + Succinate  (cytosol)
   Genes: WP_004430374.1

11. alcohol:NAD+ oxidoreductase (OHNADOR)
   2-Hydroxymethylnaphthalene + NAD+ <=> 2-Naphthaldehyde + H+ + NADH  (cytosol)
   Genes: WP_003327219.1 or WP_003327856.1 or WP_003327930.1 or BATR1942_RS07030 or WP_003326009.1

12. alcohol:NAD+ oxidoreductase (OHOR)
   1-Hydroxymethylnaphthalene + NAD+ <=> 1-Naphthaldehyde + H+ + NADH  (cytosol)
   Genes: WP_003326009.1 or BATR1942_RS07030 or WP_003327930.1 or WP_003327856.1 or WP_003327219.1

13. primary_alcohol:NAD+ oxidoreductase (POHNADOR)
   Primary alcohol + NAD+ <=> Aldehyde + H+ + NADH  (cytosol)
   Genes: WP_003326009.1 or BATR1942_RS07030 or WP_003327856.1 or WP_003327930.1 or WP_003327219.1

14. [Acetyl-CoA carboxylase] phosphate phosphohydrolase (PPH)
   [Acetyl-CoA carboxylase] phosphate + H2O <=> [Acetyl-CoA carboxylase] + H+ + phosphate  (cytosol)
   Genes: WP_004430470.1 or WP_003326545.1

15. Peroxidase (Multiple Substrates) (PRDX), EC 1.11.1.21, 1.11.1.6, 1.11.1.7
   Hydrogen peroxide + methanol => formaldehyde + 2 H2O  (cytosol)
   Genes: (BATR1942_RS16795 or BATR1942_RS01975 or WP_003326343.1 or WP_013390447.1 or BATR1942_RS16550 or AAHT65_RS19515 [WP_003325485.1]) or WP_003325989.1

16. Secondary_alcohol:NAD+ oxidoreductase (SOHOR)
   Secondary alcohol + NAD+ <=> H+ + Ketone + NADH  (cytosol)
   Genes: WP_003326009.1 or BATR1942_RS07030 or WP_003327930.1 or WP_003327856.1 or WP_003327219.1

17. CTP:D-Tagatose 6-Phosphate 1-Phosphotransferase (r0610)
   D-tagatofuranose 6-phosphate(2-) + CTP <=> D-tagatofuranose 1,6-bisphosphate(4-) + CDP + H+  (cytosol)
   Genes: WP_003328098.1 or BATR1942_RS17925 or BATR1942_RS17920 or BATR1942_RS09170

18. ITP:D-Tagatose 6-Phosphate 1-Phosphotransferase (r0611)
   D-tagatofuranose 6-phosphate(2-) + ITP(3-) <=> D-tagatofuranose 1,6-bisphosphate(4-) + H+ + IDP(3-)  (cytosol)
   Genes: BATR1942_RS17925 or WP_003328098.1 or BATR1942_RS17920 or BATR1942_RS09170